One subsystem of bin_6.draft (msysbio/microbetag), a genome-scale metabolic model of an organism or community that the file does not name: 5 reactions and 7 genes.
The model file names no subsystems; reactions are grouped by the subsystem or pathway that their identifiers have in BiGG, VMH, KEGG or MetaCyc, so a group may be only a fragment of its pathway.

reaction | equation | compartment | EC | gene rule | PMID
ATP:alpha-D-glucose-1-phosphate adenylyltransferase | ATP + Glucose-1-phosphate => PPi + ADPglucose | cytosol | 2.7.7.27 | bin_6.peg.1016 | -
Maltodextrin glucosidase (maltotriose) | H2O + Amylotriose <=> D-Glucose + Maltose | cytosol | 2.4.1.8, 3.2.1.20 | bin_6.peg.4380 or bin_6.peg.4346 | -
Maltose:phosphate 1-beta-D-glucosyltransferase | Phosphate + Maltose <=> D-Glucose + beta-D-Glucose 1-phosphate | cytosol | 2.4.1.8 | bin_6.peg.1018 | -
maltose glucohydrolase | H2O + Maltose => 2 D-Glucose | cytosol | 3.2.1.20 | bin_6.peg.4380 or bin_6.peg.4346 | -
cellobiose glucohydrolase | H2O + CELB => 2 D-Glucose | cytosol | 3.2.1.21, 3.2.1.74 | bin_6.peg.5227 or bin_6.peg.4370 or bin_6.peg.2418 | -

Subsystem: Starch and sucrose metabolism